Cell wall biosynthesis in Escherichia coli BW2952
Subsystem of AGORA2 Escherichia coli BW2952, a genome-scale metabolic model of Escherichia coli BW2952, version 2.01. It holds 39 reactions and 39 genes.

- CMP + 2 H+ + Plasmenylethanolamine <=> 1-Alkenyl-2-acylglycerol + CDP-ethanolamine(1-) in the cytosol. R07384, encoded by BWG_RS00445 or WP_000964131.1.
- Ethanolamine => Acetaldehyde + Ammonium in the cytosol. Ethanolamine ammonia-lyase (EC 4.3.1.7), encoded by (WP_000769961.1 or BWG_RS12170) or (WP_000372316.1 or BWG_RS12165) or (BWG_RS05425 or WP_000423742.1).
- Ethanolamine + phosphate => (2-Aminoethyl)phosphonate + Hydrogen peroxide in the cytosol. Ethanolamine phosphorylase (EC 4.99.1.-), encoded by BWG_RS16915.
- Acetyl-CoA + D-Glucosamine 1-phosphate => N-Acetyl-D-glucosamine 1-phosphate + CoA + H+ in the cytosol. glucosamine-1-phosphate N-acetyltransferase (EC 2.3.1.157), encoded by 595496.3.3736_5_4.peg.
- ATP + Ammonium + Undecaprenyl-diphospho-N-acetylmuramoyl-(N-acetylglucosamine)-L-alanyl-D-glutamyl-L-lysyl-D-alanyl-D-alanine => ADP + H+ + phosphate + Undecaprenyl-diphospho-N-acetylmuramoyl-(N-acetylglucosamine)-L-alanyl-D-glutaminyl-L-lysyl-D-alanyl-D-alanine in the cytosol. glutamine synthetase (uaaAgld) (EC 6.3.1.2), encoded by BWG_RS19560.
- 3-hydroxyadipyl-CoA + NAD+ => 2 H+ + NADH + 3-Oxoadipyl-CoA in the cytosol. 3-hydroxybutyryl-CoA dehydrogenase (EC 1.1.1.157), no gene assigned.
- Glycerol 3-phosphate + fa6coa,Iso-C16:0 CoA Isohexadecanoyl-CoA <=> 1-hexadecanoyl-sn-glycerol 3-phosphate + CoA in the cytosol. Hexadecanoyl(palmitoyl)-glycerol-3-phosphate O-acyltransferase, encoded by (BWG_RS20815 or WP_001272796.1) or (BWG_RS05215 and BWG_RS15345).
- D-Glucosamine 1-phosphate <=> D-Glucosamine 6-phosphate in the cytosol. phosphoglucosamine mutase (EC 5.4.2.10), encoded by 595496.3.3153_3.peg.
- Glycerol 3-phosphate + Stearoyl-CoA (n-C18:0CoA) => 1-octadecanoyl-sn-glycerol 3-phosphate + CoA in the cytosol. Stearoyl-glycerol-3-phosphate O-acyltransferase, encoded by (WP_001272796.1 or BWG_RS20815) or (BWG_RS15345 and BWG_RS05215).
- Glycerol 3-phosphate + Tetradecanoyl-CoA (n-C14:0CoA) <=> 1-tetradecanoyl-sn-glycerol 3-phosphate + CoA in the cytosol. Tetradecanoyl-CoA(myristoyl)-glycerol-3-phosphate O-acyltransferase, encoded by (WP_001272796.1 or BWG_RS20815) or (BWG_RS15345 and BWG_RS05215).
- dTDP-4-dehydro-6-deoxy-alpha-D-glucose(2-) + L-glutamate => 2-Oxoglutarate + dTDP-4-amino-4,6-dideoxy-D-galactose in the cytosol. dTDP-4-amino-4,6-dideoxy-D-glucose transaminase (EC 2.6.1.59), encoded by BWG_RS19165.
- Acetyl-CoA + dTDP-4-amino-4,6-dideoxy-D-galactose => CoA + dTDP-4-acetamido-4,6-dideoxy-D-galactose + H+ in the cytosol. dTDP-4-amino-4,6-dideoxy-D-glucose acetyltransferase (EC 2.3.1.210), encoded by BWG_RS19160.
- dTDP-4-dehydro-6-deoxy-alpha-D-glucose(2-) => dTDP-4-dehydro-6-deoxy-L-mannose(2-) in the cytosol. DTDP-4-Dehydrorhamnose 3, 5-Epimerase (EC 5.1.3.13), encoded by WP_001100981.1 or BWG_RS10110.
- Myristoyllipoteichoic acid (n=24), linked, unsubstituted + 24 UDP-N-acetyl-alpha-D-glucosamine(2-) <=> 24 H+ + Myristoyllipoteichoic acid (n=24), linked, N-acetyl-D-glucosamine + 24 UDP in the cytosol. myristoyl-lipoteichoic acid synthesis (n=24), linked, N-acetylglucosamine substituted (EC 2.7.8.-), encoded by BWG_RS19130.
- Palmitoyllipoteichoic acid (n=24), linked, unsubstituted + 24 UDP-N-acetyl-alpha-D-glucosamine(2-) <=> 24 H+ + Palmitoyllipoteichoic acid (n=24), linked, N-acetyl-D-glucosamine + 24 UDP in the cytosol. palmitoyl-lipoteichoic acid synthesis (n=24), linked, N-acetylglucosamine substituted (EC 2.7.8.-), encoded by BWG_RS19130.
- Stearoyllipoteichoic acid (n=24), linked, unsubstituted + 24 UDP-N-acetyl-alpha-D-glucosamine(2-) <=> 24 H+ + Stearoyllipoteichoic acid (n=24), linked, N-acetyl-D-glucosamine + 24 UDP in the cytosol. stearoyl-lipoteichoic acid synthesis (n=24), linked, N-acetylglucosamine substituted (EC 2.7.8.-), encoded by BWG_RS19130.
- Anteisopentadecanoyllipoteichoic acid (n=24), linked, unsubstituted + 24 UDP-N-acetyl-alpha-D-glucosamine(2-) <=> Anteisopentadecanoyllipoteichoic acid (n=24), linked, N-acetyl-D-glucosamine + 24 H+ + 24 UDP in the cytosol. anteisopentadecanoyl-lipoteichoic acid synthesis (n=24), linked, N-acetylglucosamine substituted (EC 2.7.8.-), encoded by BWG_RS19130.
- Anteisoheptadecanoyllipoteichoic acid (n=24), linked, unsubstituted + 24 UDP-N-acetyl-alpha-D-glucosamine(2-) <=> Anteisoheptadecanoyllipoteichoic acid (n=24), linked, N-acetyl-D-glucosamine + 24 H+ + 24 UDP in the cytosol. anteisoheptadecanoyl-lipoteichoic acid synthesis (n=24), linked, N-acetylglucosamine substituted (EC 2.7.8.-), encoded by BWG_RS19130.
- Isotetradecanoyllipoteichoic acid (n=24), linked, unsubstituted + 24 UDP-N-acetyl-alpha-D-glucosamine(2-) <=> 24 H+ + Isotetradecanoyllipoteichoic acid (n=24), linked, N-acetyl-D-glucosamine + 24 UDP in the cytosol. isotetradecanoyl-lipoteichoic acid synthesis (n=24), linked, N-acetylglucosamine substituted (EC 2.7.8.-), encoded by BWG_RS19130.
- Isopentadecanoyllipoteichoic acid (n=24), linked, unsubstituted + 24 UDP-N-acetyl-alpha-D-glucosamine(2-) <=> 24 H+ + Isopentadecanoyllipoteichoic acid (n=24), linked, N-acetyl-D-glucosamine + 24 UDP in the cytosol. isopentadecanoyl-lipoteichoic acid synthesis (n=24), linked, N-acetylglucosamine substituted (EC 2.7.8.-), encoded by BWG_RS19130.
- Isohexadecanoyllipoteichoic acid (n=24), linked, unsubstituted + 24 UDP-N-acetyl-alpha-D-glucosamine(2-) <=> 24 H+ + Isohexadecanoyllipoteichoic acid (n=24), linked, N-acetyl-D-glucosamine + 24 UDP in the cytosol. isohexadecanoyl-lipoteichoic acid synthesis (n=24), linked, N-acetylglucosamine substituted (EC 2.7.8.-), encoded by BWG_RS19130.
- Isoheptadecanoyllipoteichoic acid (n=24), linked, unsubstituted + 24 UDP-N-acetyl-alpha-D-glucosamine(2-) <=> 24 H+ + Isoheptadecanoyllipoteichoic acid (n=24), linked, N-acetyl-D-glucosamine + 24 UDP in the cytosol. isoheptadecanoyl-lipoteichoic acid synthesis (n=24), linked, N-acetylglucosamine substituted (EC 2.7.8.-), encoded by BWG_RS19130.
- H+ + NADPH + UDP-N-acetyl-3-O-(1-carboxyvinyl)-D-glucosamine => NADP+ + UDP-N-acetylmuramate in the cytosol. UDP-N-acetylenolpyruvoylglucosamine reductase (EC 1.1.1.158), encoded by BWG_RS20095 or WP_001016699.1.
- L-alanine + ATP + UDP-N-acetylmuramate => ADP + H+ + phosphate + UDP-N-acetylmuramoyl-L-alanine in the cytosol. UDP-N-acetylmuramoyl-L-alanine synthetase (EC 6.3.2.8), encoded by BWG_RS00465 or (WP_000044843.1 or WP_000919231.1).
- ATP + D-Glutamate + UDP-N-acetylmuramoyl-L-alanine => ADP + H+ + phosphate + UDP-N-acetylmuramoyl-L-alanyl-D-glutamate in the cytosol. UDP-N-acetylmuramoyl-L-alanyl-D-glutamate synthetase (EC 6.3.2.9), encoded by BWG_RS00450.
- ATP + L-lysine + UDP-N-acetylmuramoyl-L-alanyl-D-glutamate <=> ADP + H+ + phosphate + UDP-N-acetylmuramoyl-L-alanyl-alpha-D-glutamyl-L-lysine in the cytosol. UDP-N-acetylmuramoyl-L-alanyl-D-glutamate:L-lysine ligase, encoded by WP_000192748.1 or BWG_RS14590.
- meso-2,6-Diaminoheptanedioate + ATP + UDP-N-acetylmuramoyl-L-alanyl-D-glutamate => ADP + H+ + phosphate + UDP-N-acetylmuramoyl-L-alanyl-D-gamma-glutamyl-meso-2,6-diaminopimelate in the cytosol. UDP-N-acetylmuramoyl-L-alanyl-D-glutamyl-meso-2,6-diaminopimelate synthetase (EC 6.3.2.13), encoded by BWG_RS00435.
- D-Alanyl-D-alanine + ATP + UDP-N-acetylmuramoyl-L-alanyl-D-gamma-glutamyl-meso-2,6-diaminopimelate => ADP + H+ + phosphate + UDP-N-acetylmuramoyl-L-alanyl-D-glutamyl-meso-2,6-diaminopimeloyl-D-alanyl-D-alanine in the cytosol. UDP-N-acetylmuramoyl-L-alanyl-D-glutamyl-meso-2,6-diaminopimeloyl-D-alanyl-D-alanine synthetase (EC 6.3.2.15), no gene assigned.
- Undecaprenyl phosphate + UDP-N-acetylmuramoyl-L-alanyl-D-glutamyl-meso-2,6-diaminopimeloyl-D-alanyl-D-alanine => Undecaprenyl-diphospho-N-acetylmuramoyl-L-alanyl-D-glutamyl-meso-2,6-diaminopimeloyl-D-alanyl-D-alanine + UMP in the cytosol. phospho-N-acetylmuramoyl-pentapeptide-transferase (meso-2,6-diaminopimelate) (EC 2.7.8.13), encoded by WP_000964131.1 or BWG_RS00445.
- UDP-N-acetyl-alpha-D-glucosamine(2-) + Undecaprenyl-diphospho-N-acetylmuramoyl-L-alanyl-D-glutamyl-meso-2,6-diaminopimeloyl-D-alanyl-D-alanine => H+ + Undecaprenyl-diphospho-N-acetylmuramoyl-(N-acetylglucosamine)-L-ala-D-glu-meso-2,6-diaminopimeloyl-D-ala-D-ala + UDP in the cytosol. UDP-N-acetylglucosamine-N-acetylmuramyl-(pentapeptide)pyrophosphoryl-undecaprenol N-acetylglucosamine transferase (EC 2.4.1.227), encoded by BWG_RS00460 or WP_000016560.1.
- ATP + Ammonium + Undecaprenyl-diphospho-N-acetylmuramoyl-(N-acetylglucosamine)-L-ala-D-glu-meso-2,6-diaminopimeloyl-D-ala-D-ala => ADP + H+ + phosphate + Undecaprenyl-diphospho-N-acetylmuramoyl-(N-acetylglucosamine)-L-alanyl-D-glutaminyl-meso-2,6-diaminopimeloyl-D-alanyl-D-alanine in the cytosol. glutamine synthetase (uaagmda) (EC 6.3.1.2), encoded by BWG_RS19560.
- Peptidoglycan polymer (n-1 subunits) + H+ + Undecaprenyl-diphospho-N-acetylmuramoyl-(N-acetylglucosamine)-L-ala-D-glu-meso-2,6-diaminopimeloyl-D-ala-D-ala => Peptidoglycan polymer (n subunits) + CO2 + Undecaprenyl diphosphate in the cytosol. Peptidoglycan subunit synthesis, encoded by BWG_RS17050 or BWG_RS00760.
- H2O + Undecaprenyl diphosphate => H+ + phosphate + Undecaprenyl phosphate in the cytosol. undecaprenyl-diphosphatase (EC 3.6.1.27), encoded by WP_001281927.1 or WP_001295291.1 or BWG_RS15335.
- UDP-N-acetyl-alpha-D-glucosamine(2-) + Undecaprenyl phosphate => UMP + Undecaprenyl diphospho N-acetyl-glucosamine in the cytosol. UDP-N-acetylglucosamine:undecaprenylphosphate N-acetylglucosamine -1-phosphate transferase (EC 2.7.8.33), encoded by BWG_RS19130.
- UDP-N-acetylmuramoyl-L-alanyl-gamma-D-glutamyl-L-lysyl-D-alanyl-D-alanine + Undecaprenyl phosphate => Undecaprenyl-diphospho-N-acetylmuramoyl-L-alanyl-gamma-D-glutamyl-L-lysyl-D-alanyl-D-alanine + UMP in the cytosol. phospho-N-acetylmuramoyl-pentapeptide-transferase (gamma-glutamate) (EC 2.7.8.13), encoded by WP_000964131.1 or BWG_RS00445.
- Undecaprenyl-diphospho-N-acetylmuramoyl-L-alanyl-gamma-D-glutamyl-L-lysyl-D-alanyl-D-alanine + UDP-N-acetyl-alpha-D-glucosamine(2-) => H+ + Undecaprenyl-diphospho-N-acetylmuramoyl-(N-acetylglucosamine)-L-alanyl-gamma-D-glutamyl-L-lysyl-D-alanyl-D-alanine + UDP in the cytosol. UDP-N-acetylglucosamine-N-acetylmuramyl-(pentapeptide)pyrophosphoryl-undecaprenol N-acetylglucosamine transferase (EC 2.4.1.227), encoded by BWG_RS00460 or WP_000016560.1.
- ATP + Ammonium + Undecaprenyl-diphospho-N-acetylmuramoyl-(N-acetylglucosamine)-L-alanyl-gamma-D-glutamyl-L-lysyl-D-alanyl-D-alanine => ADP + H+ + phosphate + Undecaprenyl-diphospho-N-acetylmuramoyl-(N-acetylglucosamine)-L-alanyl-D-isoglutaminyl-L-lysyl-D-alanyl-D-alanine in the cytosol. glutamine synthetase (uaaGgla) (EC 6.3.1.2), encoded by BWG_RS19560.
- Farnesyl diphosphate + 8 Isopentenyl diphosphate => 8 Diphosphate + Undecaprenyl diphosphate in the cytosol. Undecaprenyl diphosphate synthase (EC 2.5.1.31), encoded by BWG_RS00880.
- 2-Octaprenyl-6-methoxy-1,4-benzoquinone + S-Adenosyl-L-methionine => 2-Octaprenyl-3-methyl-6-methoxy-1,4-benzoquinone + S-Adenosyl-L-homocysteine + H+ in the cytosol. URFGTT (EC 2.1.1.-), encoded by 595496.3.3833_13.peg.